iIT341 (SBRG/bigg_models): genome-scale metabolic model of Helicobacter pylori 26695
File iIT341.xml in the GitHub repository SBRG/bigg_models.

The model has 554 reactions, 562 metabolites and 339 genes. Metabolites by compartment: cytosol 414, extracellular 148.

Subsystems (reactions, genes):
- Exchange and demand reactions: 77, 0
- Transport: 68, 29
- Others: 36, 24
- Nucleotide Interconversion: 17, 9
- LPS Biosynthesis: 14, 13
- IMP Synthesis: 13, 3
- Glycerolipid Synthesis: 13, 9
- Fatty Acid Synthesis: 12, 11
- Pantothenate and CoA Biosynthesis: 11, 6
- Folate Biosynthesis: 11, 8
- Heme biosynthesis: 11, 12
- Glycolysis: 11, 15
- TCA cycle: 10, 14
- Riboflavin Metabolism: 10, 7
- Peptidoglycan Biosynthesis: 10, 8
- Respiratory chain: 10, 39
- UTP/CTP de novo Synthesis: 9, 11
- Pentose-Phosphate-Pathway: 9, 6
- Transport, ABC system: 9, 4
- Methionine Metabolism: 8, 3
- Menaquinone Biosynthesis: 8, 1
- Isoprenoid Biosynthesis: 8, 6
- Nicotinate Biosynthesis: 7, 5
- Chorismate Biosynthesis: 7, 7
- Aminosugar Metabolism: 7, 5
- Spermidine Biosynthesis: 6, 3
- LPS Biosynthesis - adphep: 6, 4
- Biotin Biosynthesis: 6, 5
- Lysine Biosynthesis: 6, 6
- Glyoxylate Biosynthesis: 6, 4
- Fucose Biosynthesis: 6, 5
- Tryptophan Biosynthesis: 5, 5
- Urea Cycle: 5, 7
- Methionine Salvage Pathway: 5, 1
- THF Metabolism: 5, 2
- Ser, Gly Biosynthesis: 5, 5
- Tyr, Phe, Trp Biosynthesis: 5, 3
- Amino Acid Degradation: 5, 3
- Aspartate Metabolism: 4, 4
- GTP de novo Synthesis: 4, 4
- Salvage pathway of GTP: 4, 2
- Thiamin Biosynthesis: 4, 4
- Lysine/ Threonine Biosynthesis: 4, 4
- Purine metabolism: 3, 0
- ATP de novo Synthesis: 3, 3
- Salvage pathway of ATP: 3, 2
- Alanine Metabolism: 3, 3
- ROS Detoxification: 3, 3
- dTTP Biosynthesis: 3, 3
- Glutamate Metabolism: 3, 2
- Ubiquinone Biosynthesis: 3, 3
- LPS Biosynthesis - cmpkdo: 3, 2
- Glutamate Biosynthesis: 3, 1
- Asparagine Metabolism: 2, 1
- Entner-Doudouroff Pathway: 2, 2
- Proline Biosynthesis: 2, 1
- dGTP Biosynthesis: 2, 3
- dUTP Biosynthesis: 2, 3
- dCTP Biosynthesis: 2, 3
- dATP Biosynthesis: 2, 3
- Salvage pathway of XTP: 2, 2
- Glyoxylate Metabolism: 1, 1
- Chorismate Metabolism: 1, 2
- Reactions with no subsystem: 1, 0
- Phenylalanine biosynthesis: 1, 1
- Gln Biosynthesis: 1, 1
- Val Metabolism: 1, 1
- Ile Metabolism: 1, 1
- Peroxynitrite: 1, 0
- Nitrite Metabolism: 1, 1
- Serine Metabolism: 1, 1
- Tyrosine Biosynthesis: 1, 1

Biomass reaction BiomassHP_published: 0.0276 Peptidoglycan subunit of Escherichia coli + 0.0004 Nicotinamide adenine dinucleotide phosphate - reduced + 0.05 5-Methyltetrahydrofolate + 0.007 Spermidine + 0.229 L-Asparagine + 6e-06 Menaquinone 6 + 0.205 L-Serine + 45.5608 H2O + 0.09 L-Histidine + 0.203 GTP + 0.402 L-Valine + 0.326 L-Lysine + 0.229 L-Aspartate + 0.131 L-Tyrosine + 3e-06 Succinyl-CoA + 0.428 L-Leucine + 0.0084 Lipopolysacharide Hp specific + 0.0247 dATP + 0.241 L-Threonine + 6e-06 Thiamin + 0.126 CTP + 6e-06 Coenzyme A + 0.016354 Phosphatidylglycerol Hp specific + 0.0254 dCTP + 5e-05 Acetyl-CoA + 0.25 L-Glutamate + 0.027907 Cardiolipin (Hpylori) + 5e-05 Nicotinamide adenine dinucleotide - reduced + 0.176 L-Phenylalanine + 0.25 L-Glutamine + 0.087 L-Cysteine + 6e-06 Biotin + 0.582 Glycine + 0.00013 Nicotinamide adenine dinucleotide phosphate + 1e-05 Flavin adenine dinucleotide oxidized + 0.00215 Nicotinamide adenine dinucleotide + 0.003374 Phosphatidylserine Hp specific + 0.0247 dTTP + 45.7318 ATP + 0.001 AMP + 0.488 L-Alanine + 0.146 L-Methionine + 0.003 UDPglucose + 0.054 L-Tryptophan + 0.276 L-Isoleucine + 6e-06 Protoheme + 0.281 L-Arginine + 0.035 Putrescine + 0.074894 Phosphatidylethanolamine Hp specific + 0.21 L-Proline + 0.136 UTP + 0.0254 dGTP => 45.5608 ADP + 45.5608 H+ + 45.5628 Phosphate + 0.7302 Diphosphate